3,8-divinyl-chlorophyllide a biosynthesis I (aerobic, light-dependent) in an organism or community that the file does not name
Subsystem of agita_genomic (mishakula-group/Dechloromonas_agitata_GSM), a genome-scale metabolic model of an organism or community that the file does not name. It holds 6 reactions and 2 genes.

- 4 H+-c0 + UroporphyrinogenIII-c0 -> 4 CO2-c0 + CoproporphyrinogenIII-c0 in the cytosol. Uroporphyrinogen-III carboxy-lyase (EC 4.1.1.37), encoded by NZ_KI912532_1_848240_847203.
- 2 H+-c0 + O2-c0 + CoproporphyrinogenIII-c0 -> 2 H2O-c0 + 2 CO2-c0 + ProtoporphyrinogenIX-c0 in the cytosol. Coproporphyrinogen:oxygen oxidoreductase(decarboxylating) (EC 1.3.3.3), encoded by NZ_KI912532_1_1439519_1438626.
- 3 O2-c0 + 2 ProtoporphyrinogenIX-c0 -> 6 H2O-c0 + 2 Protoporphyrin-c0 in the cytosol. Protoporphyrinogen-IX:oxygen oxidoreductase (EC 1.3.3.4), no gene assigned.
- 1.5 O2-c0 + ProtoporphyrinogenIX-c0 -> 3 H2O-c0 + Protoporphyrin-c0 in the cytosol. protoporphyrinogen oxidase (aerobic) (EC 1.3.3.4), no gene assigned.
- 3 Fumarate-c0 + ProtoporphyrinogenIX-c0 -> 3 Succinate-c0 + Protoporphyrin-c0 in the cytosol. protoporphyrinogen oxidase (anaerobic) (EC 1.3.3.4), no gene assigned.
- 2 H+-c0 + 2 O2-c0 + CoproporphyrinogenIII-c0 -> 2 CO2-c0 + 2 H2O2-c0 + ProtoporphyrinogenIX-c0 in the cytosol. coproporphyrinogen oxidase (EC 1.3.3.3), encoded by NZ_KI912532_1_1439519_1438626.

Genes: NZ_KI912532_1_848240_847203, NZ_KI912532_1_1439519_1438626